Pathway: Metabolic pathways - Erigeron canadensis (horseweed) (part 12 of 13)
KEGG pathway ecad01100
Organism: Erigeron canadensis (horseweed) (Eukaryotes > Plants > Eudicots > Daisy family)
Genes are placed on KEGG's reference pathway by orthology. The organism may not use every step.

Further reactions
* R-S-Glutathione <=> R-S-Cysteinylglycine. R-S-Glutathione + H2O <=> R-S-Cysteinylglycine + L-Glutamate (R03916, EC 2.3.2.2). Catalysed by gamma-glutamyltranspeptidase / glutathione hydrolase / leukotriene-C4 hydrolase: 122598117, 122599881.
* R-S-Cysteinylglycine <=> S-Substituted L-cysteine. R-S-Cysteinylglycine + H2O <=> S-Substituted L-cysteine + Glycine (R04951, EC 3.4.11.1, 3.4.11.2). Catalysed by leucyl aminopeptidase: 122595295, 122600136; aminopeptidase N: 122602298.
* Glutathione disulfide <=> Glutathione. 2 Glutathione + NADP+ <=> Glutathione disulfide + NADPH + H+ (R00115, EC 1.8.1.7). Catalysed by glutathione reductase (NADPH): 122581136, 122606854.
* Glutathione disulfide <=> Glutathione. Hydrogen peroxide + 2 Glutathione <=> Glutathione disulfide + 2 H2O (R00274, EC 1.11.1.9). Catalysed by glutathione peroxidase: 122582505, 122585024, 122599316, 122599686, 122600412, 122604769, 122608314, 122611133.
* Glutathione disulfide <=> Glutathione. 2 Glutathione + ROOH <=> Glutathione disulfide + H2O + ROH (R12578, EC 1.11.1.27). Catalysed by peroxiredoxin 6: 122586097.
* Paragloboside <=> IV4Gala-nLc4-Cer. UDP-D-galactose + Paragloboside <=> UDP + IV4Gala-nLc4-Cer (R11375, EC 2.4.1.228). Catalysed by lactosylceramide 4-alpha-galactosyltransferase: 122591662, 122597107, 122607652.
* Dolichyl diphosphate <=> Dolichyl phosphate. Dolichyl diphosphate + H2O <=> Dolichyl phosphate + Orthophosphate (R01004, EC 3.6.1.43). Catalysed by dolichyldiphosphatase: 122580817, 122585957.
* Peptide <=> L-Proline. Peptide + H2O <=> L-Proline + Peptide (R00135, EC 3.4.11.5). Catalysed by proline iminopeptidase: 122595775.
* Pyridoxal <=> Pyridoxal phosphate. Pyridoxal phosphate + H2O <=> Pyridoxal + Orthophosphate (R00173, EC 3.1.3.74). Catalysed by pyridoxal phosphate phosphatase PHOSPHO2: 122588864, 122589576, 122599589.
* P1,P3-Bis(5'-adenosyl) triphosphate <=> ADP. P1,P3-Bis(5'-adenosyl) triphosphate + H2O <=> ADP + AMP (R00187, EC 3.6.1.29). Catalysed by bis(5'-adenosyl)-triphosphatase: 122594021, 122607605.
* L-Asparagine <=> L-Aspartate. L-Asparagine + H2O <=> L-Aspartate + Ammonia (R00485, EC 3.5.1.1). Catalysed by L-asparaginase / beta-aspartyl-peptidase: 122578870, 122587010, 122607748.
* Formamide <=> Ammonia. Formamide + H2O <=> Formate + Ammonia (R00524, EC 3.5.1.49). Catalysed by formamidase: 122605158.
* L-Asparagine <=> L-Aspartate. ATP + L-Aspartate + L-Glutamine + H2O <=> AMP + Diphosphate + L-Asparagine + L-Glutamate (R00578, EC 6.3.5.4). Catalysed by asparagine synthase (glutamine-hydrolysing): 122581152, 122591397, 122606840.
* ITP <=> IDP. ITP + H2O <=> IDP + Orthophosphate (R00719, EC 3.6.1.5). Catalysed by apyrase: 122595158; apyrase: 122582871, 122585189, 122585190.
* IDP <=> IMP. IDP + H2O <=> IMP + Orthophosphate (R00961, EC 3.6.1.5). Catalysed by apyrase: 122595158; apyrase: 122582871, 122585189, 122585190.
* ITP <=> IMP. ITP + H2O <=> IMP + Diphosphate (R00720, EC 3.6.1.66). Catalysed by XTP/dITP diphosphohydrolase: 122581972.
* ITP <=> IDP. ATP + IDP <=> ADP + ITP (R00722, EC 2.7.4.6). Catalysed by nucleoside-diphosphate kinase: 122589336, 122599442, 122610366.
* Ethanol <=> Acetaldehyde. Ethanol + NADP+ <=> Acetaldehyde + NADPH + H+ (R00746, EC 1.1.1.2). Catalysed by alcohol dehydrogenase (NADP+): 122579202, 122582724, 122592456, 122595543.
* Ethanol <=> Acetaldehyde. Ethanol + NAD+ <=> Acetaldehyde + NADH + H+ (R00754, EC 1.1.1.1). Catalysed by alcohol dehydrogenase: 122578686, 122602770, 122610686; S-(hydroxymethyl)glutathione dehydrogenase / alcohol dehydrogenase: 122584942, 122585588, 122591303, 122609832; alcohol dehydrogenase class-P: 122578686, 122602770, 122610686, 122578526, 122578527, 122578529, 122578530, 122578531.
* 2-(alpha-Hydroxyethyl)thiamine diphosphate <=> Acetaldehyde. Acetaldehyde + Thiamin diphosphate <=> 2-(alpha-Hydroxyethyl)thiamine diphosphate (R00755, EC 4.1.1.1). Catalysed by pyruvate decarboxylase: 122582851, 122586669, 122595590, 122606999, 122609273.
* Sucrose 6'-phosphate <=> UDP-glucose. UDP-glucose + D-Fructose 6-phosphate <=> UDP + Sucrose 6'-phosphate (R00766, EC 2.4.1.14). Catalysed by sucrose-phosphate synthase: 122579489, 122584911, 122595990, 122598998, 122604031.
* D-Sorbitol <=> D-Fructose. D-Sorbitol + NAD+ <=> D-Fructose + NADH + H+ (R00875, EC 1.1.1.14). Catalysed by L-iditol 2-dehydrogenase: 122603384, 122603681.
* Dolichyl phosphate D-mannose <=> GDP-mannose + Dolichyl phosphate. GDP-mannose + Dolichyl phosphate <=> GDP + Dolichyl phosphate D-mannose (R01009, EC 2.4.1.83). Catalysed by dolichol-phosphate mannosyltransferase: 122588482; dolichol phosphate-mannose biosynthesis regulatory protein: 122579742; dolichol-phosphate mannosyltransferase subunit 3: 122581823.
* D-Ribose <=> D-Ribose 5-phosphate. ATP + D-Ribose <=> ADP + D-Ribose 5-phosphate (R01051, EC 2.7.1.15). Catalysed by ribokinase: 122592596.
* ADP-ribose <=> D-Ribose 5-phosphate. ADP-ribose + H2O <=> AMP + D-Ribose 5-phosphate (R01054, EC 3.6.1.13, 3.6.1.53). Catalysed by manganese-dependent ADP-ribose/CDP-alcohol diphosphatase: 122590303; ADP-ribose/FAD diphosphatase: 122581838.
* L-Asparagine <=> 3-Cyano-L-alanine. L-Asparagine <=> 3-Cyano-L-alanine + H2O (R01267, EC 3.5.5.4, 4.2.1.65). Catalysed by beta-cyano-L-alanine hydratase/nitrilase: 122599842.
* Nicotinamide-beta-riboside <=> Nicotinamide. Nicotinamide-beta-riboside + H2O <=> Nicotinamide + D-Ribose (R01273, EC 3.2.2.3). Catalysed by uridine nucleosidase: 122595651, 122603610.
* 2-Oxosuccinamate <=> Oxaloacetate. 2-Oxosuccinamate + H2O <=> Oxaloacetate + Ammonia (R00348, EC 3.5.1.3). Catalysed by omega-amidase: 122596398, 122606814.
* Phenyllactate <=> Phenylpyruvate. Phenyllactate + NAD+ <=> Phenylpyruvate + NADH + H+ (R01370, EC 1.1.1.237). Catalysed by hydroxyphenylpyruvate reductase: 122588587, 122595340, 122596024.
* Phenyllactate <=> Phenylpyruvate. Phenyllactate + NADP+ <=> Phenylpyruvate + NADPH + H+ (R01371, EC 1.1.1.237). Catalysed by hydroxyphenylpyruvate reductase: 122588587, 122595340, 122596024.
* Acyl-[acyl-carrier protein] <=> trans-2,3-Dehydroacyl-[acyl-carrier protein]. Acyl-[acyl-carrier protein] + NADP+ <=> trans-2,3-Dehydroacyl-[acyl-carrier protein] + NADPH + H+ (R01404, EC 1.3.1.10, 1.3.1.-). Catalysed by enoyl-[acyl-carrier protein] reductase I: 122594264, 122595172, 122595613, 122597971, 122603967; mitochondrial enoyl-[acyl-carrier protein] reductase / trans-2-enoyl-CoA reductase: 122592726.
* 1,4-beta-D-Xylan <=> D-Xylose. D-Xylose + 1,4-beta-D-Xylan <=> 1,4-beta-D-Xylan + H2O (R01433, EC 3.2.1.37). Catalysed by xylan 1,4-beta-xylosidase: 122578573, 122580012, 122595016, 122599195, 122601972.
* D-Xylose <=> D-Xylulose (R01432, EC 5.3.1.5). Catalysed by xylose isomerase: 122592510.
* alpha-D-Xylose 1-phosphate <=> UDP-D-xylose. UTP + alpha-D-Xylose 1-phosphate <=> Diphosphate + UDP-D-xylose (R01471, EC 2.7.7.64). Catalysed by UDP-sugar pyrophosphorylase: 122603150, 122609402.
* Deoxycytidine <=> dCMP. dCMP + H2O <=> Deoxycytidine + Orthophosphate (R01664, EC 3.1.3.5, 3.1.3.89). Catalysed by 5'/3'-nucleotidase: 122595828, 122596203, 122598185; 5'-deoxynucleotidase: 122581683, 122595756.
* Butanoic acid <=> Butanoyl-CoA. ATP + Butanoic acid + CoA <=> AMP + Diphosphate + Butanoyl-CoA (R01176, EC 6.2.1.2). Catalysed by acetate/butyrate---CoA ligase: 122582214.
* Pyridoxal <=> Pyridoxine. Pyridoxine + NADP+ <=> Pyridoxal + NADPH + H+ (R01708, EC 1.1.1.65). Catalysed by pyridoxine 4-dehydrogenase: 122603240.
* Pyridoxal <=> Pyridoxamine. Pyridoxamine + H2O + Oxygen <=> Pyridoxal + Ammonia + Hydrogen peroxide (R01710, EC 1.4.3.5). Catalysed by pyridoxamine 5'-phosphate oxidase: 122596146.
* Pyridoxal <=> Pyridoxine. Pyridoxine + Oxygen <=> Pyridoxal + Hydrogen peroxide (R01711, EC 1.4.3.5). Catalysed by pyridoxamine 5'-phosphate oxidase: 122596146.
* (R)-S-Lactoylglutathione <=> (R)-Lactate. (R)-S-Lactoylglutathione + H2O <=> Glutathione + (R)-Lactate (R01736, EC 3.1.2.6). Catalysed by hydroxyacylglutathione hydrolase: 122599286, 122603257.
* ADP-ribose <=> alpha-D-Ribose 1-phosphate. ADP-ribose + H2O <=> alpha-D-Ribose 1-phosphate + AMP (R01885, EC 3.6.1.21). Catalysed by ADP-sugar diphosphatase: 122578775.
* D-Glucosamine <=> D-Glucosamine 6-phosphate. ATP + D-Glucosamine <=> ADP + D-Glucosamine 6-phosphate (R01961, EC 2.7.1.1). Catalysed by hexokinase: 122580277, 122585352, 122595225, 122603147, 122607302.
* O-Acetyl-L-homoserine <=> L-Homocysteine. O-Acetyl-L-homoserine + Thiosulfate + Thioredoxin + H+ <=> L-Homocysteine + Sulfite + Thioredoxin disulfide + Acetate (R02026). Catalysed by cystathionine gamma-synthase: 122586603.
* Imidazole-4-acetaldehyde <=> Imidazole-4-acetate. Imidazole-4-acetaldehyde + NAD+ + H2O <=> Imidazole-4-acetate + NADH + H+ (R04065, EC 1.2.1.3). Catalysed by aldehyde dehydrogenase (NAD+): 122586897, 122587403, 122603686, 122603800, 122606729, 122608660, 122611263; aldehyde dehydrogenase family 7 member A1: 122595135.
* 5alpha-Pregnane-3,20-dione <=> Progesterone. 5alpha-Pregnane-3,20-dione + NADP+ <=> Progesterone + NADPH + H+ (R02208, EC 1.3.1.22). Catalysed by 3-oxo-5-alpha-steroid 4-dehydrogenase 3 / polyprenol reductase: 122579113, 122581214.
* Arachidonate <=> Phosphatidylcholine. Phosphatidylcholine + H2O <=> 1-Acyl-sn-glycero-3-phosphocholine + Arachidonate (R01317, EC 3.1.1.4). Catalysed by secretory phospholipase A2: 122600444; TAG lipase / steryl ester hydrolase / phospholipase A2 / LPA acyltransferase: 122582236, 122594377.
* Nicotinamide-beta-riboside <=> Nicotinamide D-ribonucleotide. Nicotinamide D-ribonucleotide + H2O <=> Nicotinamide-beta-riboside + Orthophosphate (R02323, EC 3.1.3.5, 3.1.3.-). Catalysed by 5'/3'-nucleotidase: 122595828, 122596203, 122598185; pyrimidine and pyridine-specific 5'-nucleotidase: 122582947.
* Nicotinamide D-ribonucleotide <=> NAD+. NAD+ + H2O <=> AMP + Nicotinamide D-ribonucleotide (R00103, EC 3.6.1.22, 3.6.1.9). Catalysed by ectonucleotide pyrophosphatase/phosphodiesterase family member 1/3: 122599592, 122602284; NAD+ diphosphatase: 122600471.
* Nicotinamide D-ribonucleotide <=> NAD+. ATP + Nicotinamide D-ribonucleotide <=> Diphosphate + NAD+ (R00137, EC 2.7.7.1, 2.7.7.18). Catalysed by nicotinamide mononucleotide adenylyltransferase: 122597540, 122598440, 122599267.
* Deoxycytidine <=> Deoxyuridine. Deoxycytidine + H2O <=> Deoxyuridine + Ammonia (R02485, EC 3.5.4.5). Catalysed by cytidine deaminase: 122595707, 122602135.
* Deoxyuridine <=> dUMP. ATP + Deoxyuridine <=> ADP + dUMP (R02099, EC 2.7.1.21). Catalysed by thymidine kinase: 122582066, 122594197.
* Deoxyuridine <=> dUMP. dUMP + H2O <=> Deoxyuridine + Orthophosphate (R02102, EC 3.1.3.5, 3.1.3.89). Catalysed by 5'/3'-nucleotidase: 122595828, 122596203, 122598185; 5'-deoxynucleotidase: 122581683, 122595756.
* Cinnamaldehyde <=> Cinnamoyl-CoA. Cinnamaldehyde + CoA + NADP+ <=> Cinnamoyl-CoA + NADPH + H+ (R02506, EC 1.2.1.44). Catalysed by cinnamoyl-CoA reductase: 122588639, 122603184.
* Cinnamoyl-CoA <=> trans-Cinnamate. ATP + trans-Cinnamate + CoA <=> AMP + Diphosphate + Cinnamoyl-CoA (R02255, EC 6.2.1.12). Catalysed by 4-coumarate--CoA ligase: 122581846, 122585119, 122585404, 122585702, 122589218, 122589867, 122600437, 122602204, 122611236.
* (R)-S-Lactoylglutathione <=> Methylglyoxal. (R)-S-Lactoylglutathione <=> Glutathione + Methylglyoxal (R02530, EC 4.4.1.5). Catalysed by lactoylglutathione lyase: 122581299, 122582142, 122591248, 122597541, 122599123, 122599257.
* Prostaglandin F2alpha <=> Prostaglandin E2. Prostaglandin F2alpha + NADP+ <=> Prostaglandin E2 + NADPH + H+ (R02581, EC 1.1.1.184, 1.1.1.189). Catalysed by carbonyl reductase 1: 122583469, 122589959, 122607700.
* Prostaglandin E2 <=> Prostaglandin H2. Prostaglandin H2 <=> Prostaglandin E2 (R02265, EC 5.3.99.3). Catalysed by microsomal prostaglandin-E synthase 2: 122604085, 122609156.
* N-Trimethyl-2-aminoethylphosphonate <=> CMP-N-trimethyl-2-aminoethylphosphonate. CTP + N-Trimethyl-2-aminoethylphosphonate <=> Diphosphate + CMP-N-trimethyl-2-aminoethylphosphonate (R02590, EC 2.7.7.15). Catalysed by choline-phosphate cytidylyltransferase: 122582980, 122603163.
* beta-D-Fructose 2,6-bisphosphate <=> beta-D-Fructose 6-phosphate. beta-D-Fructose 2,6-bisphosphate + H2O <=> beta-D-Fructose 6-phosphate + Orthophosphate (R02731, EC 3.1.3.46). Catalysed by 6-phosphofructo-2-kinase / fructose-2,6-biphosphatase 3: 122581949, 122606809.
* beta-D-Fructose 6-phosphate <=> alpha-D-Glucose 6-phosphate. alpha-D-Glucose 6-phosphate <=> beta-D-Fructose 6-phosphate (R02740, EC 5.3.1.9). Catalysed by glucose-6-phosphate isomerase: 122586708, 122586990.
* 2-Deoxy-D-ribose 5-phosphate <=> Deoxyribose. 2-Deoxy-D-ribose 5-phosphate + ADP <=> Deoxyribose + ATP (R02750, EC 2.7.1.15). Catalysed by ribokinase: 122592596.
* 3-Oxoacyl-[acyl-carrier protein] <=> (3R)-3-Hydroxyacyl-[acyl-carrier protein]. (3R)-3-Hydroxyacyl-[acyl-carrier protein] + NADP+ <=> 3-Oxoacyl-[acyl-carrier protein] + NADPH + H+ (R02767, EC 1.1.1.100). Catalysed by 3-oxoacyl-[acyl-carrier protein] reductase: 122578214, 122578225, 122578437, 122609925.
* (3R)-3-Hydroxyacyl-[acyl-carrier protein] <=> trans-2,3-Dehydroacyl-[acyl-carrier protein]. (3R)-3-Hydroxyacyl-[acyl-carrier protein] <=> trans-2,3-Dehydroacyl-[acyl-carrier protein] + H2O (R10208, EC 4.2.1.59). Catalysed by 3-hydroxyacyl-[acyl-carrier-protein] dehydratase: 122595023, 122599889.
* UDPMurNAc(oyl-L-Ala-D-gamma-Glu-L-Lys-D-Ala-D-Ala) <=> MurAc(oyl-L-Ala-D-gamma-Glu-L-Lys-D-Ala-D-Ala)-diphospho-undecaprenol. UDPMurNAc(oyl-L-Ala-D-gamma-Glu-L-Lys-D-Ala-D-Ala) + di-trans,poly-cis-Undecaprenyl phosphate <=> UMP + MurAc(oyl-L-Ala-D-gamma-Glu-L-Lys-D-Ala-D-Ala)-diphospho-undecaprenol (R05629, EC 2.7.8.13). Catalysed by phospho-N-acetylmuramoyl-pentapeptide-transferase: 122583914.
* XTP <=> Xanthosine 5'-phosphate. XTP + H2O <=> Xanthosine 5'-phosphate + Diphosphate (R02720, EC 3.6.1.66). Catalysed by XTP/dITP diphosphohydrolase: 122581972.
* Tropine <=> Tropinone. Tropine + NADP+ <=> Tropinone + NADPH + H+ (R02832, EC 1.1.1.206). Catalysed by tropinone reductase I: 122586888, 122587078, 122588882, 122595487, 122606987, 122611087, 122611089.
* Pantetheine <=> Pantetheine 4'-phosphate. ATP + Pantetheine <=> ADP + Pantetheine 4'-phosphate (R02971, EC 2.7.1.33). Catalysed by type II pantothenate kinase: 122585766.
* Leukotriene B4 <=> Leukotriene A4. Leukotriene A4 + H2O <=> Leukotriene B4 (R03057, EC 3.3.2.6). Catalysed by leukotriene-A4 hydrolase: 122585222.
* 3-Mercaptolactate <=> Mercaptopyruvate. 3-Mercaptolactate + NAD+ <=> Mercaptopyruvate + NADH + H+ (R03104, EC 1.1.1.27). Catalysed by L-lactate dehydrogenase: 122609981.
* Kaempferol <=> Dihydrokaempferol. Dihydrokaempferol + 2-Oxoglutarate + Oxygen <=> Kaempferol + Succinate + CO2 + H2O (R03126, EC 1.14.20.6). Catalysed by flavonol synthase: 122587212.
* O-Acetyl-L-homoserine <=> L-Cystathionine. O-Acetyl-L-homoserine + L-Cysteine <=> L-Cystathionine + Acetate (R03217, EC 2.5.1.48). Catalysed by cystathionine gamma-synthase: 122586603.
* 4-Trimethylammoniobutanal <=> 4-Trimethylammoniobutanoate. 4-Trimethylammoniobutanal + NAD+ + H2O <=> 4-Trimethylammoniobutanoate + NADH + H+ (R03283, EC 1.2.1.3). Catalysed by aldehyde dehydrogenase (NAD+): 122586897, 122587403, 122603686, 122603800, 122606729, 122608660, 122611263; aldehyde dehydrogenase family 7 member A1: 122595135.
* (R)-3-(4-Hydroxyphenyl)lactate <=> 3-(4-Hydroxyphenyl)pyruvate. (R)-3-(4-Hydroxyphenyl)lactate + NAD+ <=> 3-(4-Hydroxyphenyl)pyruvate + NADH + H+ (R03337, EC 1.1.1.237). Catalysed by hydroxyphenylpyruvate reductase: 122588587, 122595340, 122596024.
* (R)-3-(4-Hydroxyphenyl)lactate <=> 3-(4-Hydroxyphenyl)pyruvate. (R)-3-(4-Hydroxyphenyl)lactate + NADP+ <=> 3-(4-Hydroxyphenyl)pyruvate + NADPH + H+ (R03339, EC 1.1.1.237). Catalysed by hydroxyphenylpyruvate reductase: 122588587, 122595340, 122596024.
* (R)-3-(3,4-Dihydroxyphenyl)lactate <=> 3-(3,4-Dihydroxyphenyl)pyruvate. (R)-3-(3,4-Dihydroxyphenyl)lactate + NAD+ <=> 3-(3,4-Dihydroxyphenyl)pyruvate + NADH + H+ (R03373, EC 1.1.1.237). Catalysed by hydroxyphenylpyruvate reductase: 122588587, 122595340, 122596024.
* 1D-myo-Inositol 3,4,5,6-tetrakisphosphate <=> 1D-myo-Inositol 1,3,4,5,6-pentakisphosphate. ATP + 1D-myo-Inositol 3,4,5,6-tetrakisphosphate <=> ADP + 1D-myo-Inositol 1,3,4,5,6-pentakisphosphate (R03479, EC 2.7.1.134). Catalysed by inositol-1,3,4-trisphosphate 5/6-kinase / inositol-tetrakisphosphate 1-kinase: 122582408, 122597270, 122597272, 122600009, 122607473.
* 2-Hydroxyglutarate <=> 2-Oxoglutarate. 2-Hydroxyglutarate + FAD <=> 2-Oxoglutarate + FADH2 (R03534, EC 1.1.99.2). Catalysed by 2-hydroxyglutarate dehydrogenase: 122578997.
* 3'-AMP <=> Adenosine. 3'-AMP + H2O <=> Adenosine + Orthophosphate (R01562, EC 3.1.3.6). Catalysed by 5'/3'-nucleotidase: 122595828, 122596203, 122598185.
* 3'-UMP <=> Uridine. 3'-UMP + H2O <=> Uridine + Orthophosphate (R01877, EC 3.1.3.6). Catalysed by 5'/3'-nucleotidase: 122595828, 122596203, 122598185.
* Cyanate <=> Carbamate. Cyanate + H+ + HCO3- <=> CO2 + Carbamate (R03546, EC 4.2.1.104). Catalysed by cyanate lyase: 122581656.
* Carbamate <=> Carbamoyl phosphate. ATP + Carbamate <=> ADP + Carbamoyl phosphate (R01395, EC 6.3.5.5). Catalysed by carbamoyl-phosphate synthase large subunit: 122595003; carbamoyl-phosphate synthase small subunit: 122579852.
* L-Selenocysteine <=> L-Alanine + Hydrogen selenide. L-Selenocysteine + Reduced acceptor <=> Hydrogen selenide + L-Alanine + Acceptor (R03599, EC 4.4.1.16). Catalysed by cysteine desulfurase / selenocysteine lyase: 122595589.
* (9Z,11E)-(13S)-13-Hydroperoxyoctadeca-9,11-dienoic acid <=> Linoleate. Linoleate + Oxygen <=> (9Z,11E)-(13S)-13-Hydroperoxyoctadeca-9,11-dienoic acid (R03626, EC 1.13.11.12). Catalysed by lipoxygenase: 122580873, 122581088, 122581089, 122584875, 122586300, 122596760, 122606030, 122606597.
* Linoleate <=> Phosphatidylcholine. Phosphatidylcholine + H2O <=> 1-Acyl-sn-glycero-3-phosphocholine + Linoleate (R07064, EC 3.1.1.4). Catalysed by secretory phospholipase A2: 122600444; TAG lipase / steryl ester hydrolase / phospholipase A2 / LPA acyltransferase: 122582236, 122594377.
* Glutaminyl-tRNA <=> L-Glutamine. ATP + L-Glutamine + tRNA(Gln) <=> AMP + Diphosphate + Glutaminyl-tRNA (R03652, EC 6.1.1.18). Catalysed by glutaminyl-tRNA synthetase: 122585884.
* Aminoacetone <=> Methylglyoxal. Aminoacetone + H2O + Oxygen <=> Methylglyoxal + Ammonia + Hydrogen peroxide (R02529, EC 1.4.3.21). Catalysed by primary-amine oxidase: 122585778, 122588607, 122598555, 122598866, 122600191.
* Phylloquinone <=> Phylloquinol. Phylloquinone + NADH + H+ <=> Phylloquinol + NAD+ (R03816, EC 1.6.5.2). Catalysed by NAD(P)H dehydrogenase (quinone): 122578767, 122579290, 122582316, 122593100, 122600807.
* Tryparedoxin <=> Tryparedoxin disulfide. 2'-Deoxyribonucleoside diphosphate + Tryparedoxin disulfide + H2O <=> Ribonucleoside diphosphate + Tryparedoxin (R08363, EC 1.17.4.1). Catalysed by ribonucleoside-diphosphate reductase subunit M1: 122605868; ribonucleoside-diphosphate reductase subunit M2: 122580116, 122589540.
* Protein lysine <=> Protein N6-methyl-L-lysine. Protein lysine + S-Adenosyl-L-methionine <=> Protein N6-methyl-L-lysine + S-Adenosyl-L-homocysteine (R03875, EC 2.1.1.354, 2.1.1.355, 2.1.1.356, 2.1.1.357, 2.1.1.368, 2.1.1.369, 2.1.1.60). Catalysed by [histone H3]-lysine9 N-trimethyltransferase EHMT: 122578864, 122582213, 122600720; [histone H3]-lysine4/36 N-trimethyltransferase SMYD: 122579338; [histone H3]-lysine27 N-trimethyltransferase EZH2: 122593656; [histone H3]-lysine36 N-dimethyltransferase SETMAR: 122581748; calmodulin-lysine N-methyltransferase: 122604075; [histone H3]-lysine4 N-trimethyltransferase ATXR3: 122586104; [histone H3]-lysine9 N-dimethyltransferase: 122582068, 122607380; [histone H3]-lysine27 N-methyltransferase: 122596492, 122605726.
* Protein N6-methyl-L-lysine <=> Protein N6,N6-dimethyl-L-lysine. S-Adenosyl-L-methionine + Protein N6-methyl-L-lysine <=> S-Adenosyl-L-homocysteine + Protein N6,N6-dimethyl-L-lysine (R04866, EC 2.1.1.354, 2.1.1.355, 2.1.1.356, 2.1.1.357, 2.1.1.368, 2.1.1.60). Catalysed by [histone H3]-lysine9 N-trimethyltransferase EHMT: 122578864, 122582213, 122600720; [histone H3]-lysine4/36 N-trimethyltransferase SMYD: 122579338; [histone H3]-lysine27 N-trimethyltransferase EZH2: 122593656; [histone H3]-lysine36 N-dimethyltransferase SETMAR: 122581748; calmodulin-lysine N-methyltransferase: 122604075; [histone H3]-lysine4 N-trimethyltransferase ATXR3: 122586104; [histone H3]-lysine9 N-dimethyltransferase: 122582068, 122607380.
* Protein N6,N6-dimethyl-L-lysine <=> Protein N6,N6,N6-trimethyl-L-lysine. S-Adenosyl-L-methionine + Protein N6,N6-dimethyl-L-lysine <=> S-Adenosyl-L-homocysteine + Protein N6,N6,N6-trimethyl-L-lysine (R04867, EC 2.1.1.354, 2.1.1.355, 2.1.1.356, 2.1.1.60). Catalysed by [histone H3]-lysine9 N-trimethyltransferase EHMT: 122578864, 122582213, 122600720; [histone H3]-lysine4/36 N-trimethyltransferase SMYD: 122579338; [histone H3]-lysine27 N-trimethyltransferase EZH2: 122593656; calmodulin-lysine N-methyltransferase: 122604075; [histone H3]-lysine4 N-trimethyltransferase ATXR3: 122586104.
* Glutaminyl-tRNA <=> L-Glutamyl-tRNA(Gln). Glutaminyl-tRNA + L-Glutamate + Orthophosphate + ADP <=> L-Glutamyl-tRNA(Gln) + L-Glutamine + ATP + H2O (R03905, EC 6.3.5.7). Catalysed by aspartyl-tRNA(Asn)/glutamyl-tRNA(Gln) amidotransferase subunit A: 122602806; aspartyl-tRNA(Asn)/glutamyl-tRNA(Gln) amidotransferase subunit B: 122581826; aspartyl-tRNA(Asn)/glutamyl-tRNA(Gln) amidotransferase subunit C: 122578195.
* 1,4-beta-D-Xylan <=> UDP-D-xylose. UDP-D-xylose + 1,4-beta-D-Xylan <=> UDP + 1,4-beta-D-Xylan (R03928, EC 2.4.2.24). Catalysed by 1,4-beta-D-xylan synthase: 122608060.
* 3'-CMP <=> Cytidine. 3'-CMP + H2O <=> Cytidine + Orthophosphate (R02370, EC 3.1.3.6). Catalysed by 5'/3'-nucleotidase: 122595828, 122596203, 122598185.
* 3-Hydroxyisovaleryl-CoA <=> 3-Methylcrotonyl-CoA. 3-Hydroxyisovaleryl-CoA <=> 3-Methylcrotonyl-CoA + H2O (R04137, EC 4.2.1.17). Catalysed by enoyl-CoA hydratase: 122587354.
* Globoside <=> alpha-D-Galactosyl-(1->4)-beta-D-galactosyl-(1->4)-beta-D-glucosyl-(1<->1)-ceramide. alpha-D-Galactosyl-(1->4)-beta-D-galactosyl-(1->4)-beta-D-glucosyl-(1<->1)-ceramide + N-Acetyl-D-galactosamine <=> Globoside + H2O (R04184, EC 3.2.1.52). Catalysed by hexosaminidase: 122588697, 122595911, 122603013.
* alpha-D-Galactosyl-(1->4)-beta-D-galactosyl-(1->4)-beta-D-glucosyl-(1<->1)-ceramide <=> Lactosylceramide. alpha-D-Galactosyl-(1->4)-beta-D-galactosyl-(1->4)-beta-D-glucosyl-(1<->1)-ceramide + H2O <=> D-Galactose + Lactosylceramide (R03618, EC 3.2.1.22). Catalysed by alpha-galactosidase: 122580685, 122586956, 122606147.
* (2S,3S)-3-Hydroxy-2-methylbutanoyl-CoA <=> 2-Methylbut-2-enoyl-CoA. (2S,3S)-3-Hydroxy-2-methylbutanoyl-CoA <=> 2-Methylbut-2-enoyl-CoA + H2O (R04204, EC 4.2.1.17). Catalysed by enoyl-CoA hydratase: 122587354.
* 2-Methylbut-2-enoyl-CoA <=> (S)-2-Methylbutanoyl-CoA. (S)-2-Methylbutanoyl-CoA + Acceptor <=> 2-Methylbut-2-enoyl-CoA + Reduced acceptor (R03172, EC 1.3.8.7). Catalysed by acyl-CoA dehydrogenase: 122578256.
* 2-Aminoethylphosphonate <=> CMP-2-aminoethylphosphonate. CTP + 2-Aminoethylphosphonate <=> Diphosphate + CMP-2-aminoethylphosphonate (R04247, EC 2.7.7.14). Catalysed by ethanolamine-phosphate cytidylyltransferase: 122596560, 122599239, 122606959.
* CMP-2-aminoethylphosphonate <=> Diacylglyceryl-2-aminoethylphosphonate. CMP-2-aminoethylphosphonate + 1,2-Diacyl-sn-glycerol <=> CMP + Diacylglyceryl-2-aminoethylphosphonate (R04920, EC 2.7.8.1). Catalysed by ethanolaminephosphotransferase: 122584909, 122586665, 122603362.
* O-1-Alk-1-enyl-2-acyl-sn-glycero-3-phosphoethanolamine <=> 1-Alkenyl-2-acylglycerol. O-1-Alk-1-enyl-2-acyl-sn-glycero-3-phosphoethanolamine + H2O <=> 1-Alkenyl-2-acylglycerol + Ethanolamine phosphate (R07381, EC 3.1.4.3). Catalysed by phospholipase C: 122586960, 122594923, 122606695.
* O-1-Alk-1-enyl-2-acyl-sn-glycero-3-phosphoethanolamine <=> 1-Alkenyl-2-acylglycerol. O-1-Alk-1-enyl-2-acyl-sn-glycero-3-phosphoethanolamine + CMP <=> 1-Alkenyl-2-acylglycerol + CDP-ethanolamine (R07384, EC 2.7.8.1). Catalysed by ethanolaminephosphotransferase: 122584909, 122586665, 122603362.
* O-1-Alk-1-enyl-2-acyl-sn-glycero-3-phosphoethanolamine <=> 2-Acyl-1-(1-alkenyl)-sn-glycero-3-phosphate. O-1-Alk-1-enyl-2-acyl-sn-glycero-3-phosphoethanolamine + H2O <=> 2-Acyl-1-(1-alkenyl)-sn-glycero-3-phosphate + Ethanolamine (R07385, EC 3.1.4.4). Catalysed by phospholipase D3/4: 122593006.
* Phosphatidylinositol-3,4,5-trisphosphate <=> 1-Phosphatidyl-D-myo-inositol 4,5-bisphosphate. Phosphatidylinositol-3,4,5-trisphosphate + H2O <=> 1-Phosphatidyl-D-myo-inositol 4,5-bisphosphate + Orthophosphate (R04513, EC 3.1.3.67). Catalysed by phosphatidylinositol-3,4,5-trisphosphate 3-phosphatase and dual-specificity protein phosphatase PTEN: 122578351, 122578609, 122592812, 122599297.
* D-Galactosyl-N-acetyl-D-galactosaminyl-(N-acetylneuraminyl)-D-galactosyl-D-glucosylceramide <=> N-Acetyl-D-galactosaminyl-(N-acetylneuraminyl)-D-galactosyl-D-glucosylceramide. D-Galactosyl-N-acetyl-D-galactosaminyl-(N-acetylneuraminyl)-D-galactosyl-D-glucosylceramide + H2O <=> N-Acetyl-D-galactosaminyl-(N-acetylneuraminyl)-D-galactosyl-D-glucosylceramide + D-Galactose (R04633, EC 3.2.1.23). Catalysed by beta-galactosidase: 122589094.
* N-Acetyl-D-galactosaminyl-(N-acetylneuraminyl)-D-galactosyl-D-glucosylceramide <=> GM3. N-Acetyl-D-galactosaminyl-(N-acetylneuraminyl)-D-galactosyl-D-glucosylceramide + H2O <=> GM3 + N-Acetyl-D-galactosamine (R04586, EC 3.2.1.52). Catalysed by hexosaminidase: 122588697, 122595911, 122603013.
* 5-Hydroxyindoleacetaldehyde <=> 5-Hydroxyindoleacetate. 5-Hydroxyindoleacetaldehyde + NAD+ + H2O <=> 5-Hydroxyindoleacetate + H+ + NADH (R04903, EC 1.2.1.3). Catalysed by aldehyde dehydrogenase (NAD+): 122586897, 122587403, 122603686, 122603800, 122606729, 122608660, 122611263; aldehyde dehydrogenase family 7 member A1: 122595135.
* 5-Hydroxykynurenamine <=> 5-Hydroxykynurenine. 5-Hydroxykynurenamine + CO2 <=> 5-Hydroxykynurenine (R04909, EC 4.1.1.28). Catalysed by aromatic-L-amino-acid/L-tryptophan decarboxylase: 122582179, 122585360.
* L-Selenocysteine <=> L-Selenocystathionine. O-Phosphorylhomoserine + L-Selenocysteine <=> L-Selenocystathionine + Orthophosphate (R04944, EC 2.5.1.48). Catalysed by cystathionine gamma-synthase: 122586603.
* L-Selenocystathionine <=> Selenohomocysteine. L-Selenocystathionine + H2O <=> Selenohomocysteine + Ammonia + Pyruvate (R04941, EC 4.4.1.13). Catalysed by cysteine-S-conjugate beta-lyase: 122582932, 122593674.
* Selenohomocysteine <=> L-Selenomethionine. Selenohomocysteine + 5-Methyltetrahydropteroyltri-L-glutamate <=> L-Selenomethionine + Tetrahydropteroyltri-L-glutamate (R09365, EC 2.1.1.14). Catalysed by 5-methyltetrahydropteroyltriglutamate--homocysteine methyltransferase: 122606099, 122606330.
* L-Selenomethionine <=> Methaneselenol. L-Selenomethionine + H2O <=> Methaneselenol + Ammonia + 2-Oxobutanoate (R04770, EC 4.4.1.11). Catalysed by methionine-gamma-lyase: 122609968.
* L-Selenomethionine <=> Se-Methylselenomethionine. S-Adenosyl-L-methionine + L-Selenomethionine <=> S-Adenosyl-L-homocysteine + Se-Methylselenomethionine (R04772, EC 2.1.1.12). Catalysed by methionine S-methyltransferase: 122591307.
* L-Selenomethionine <=> Selenomethionyl-tRNA(Met). ATP + L-Selenomethionine + tRNA(Met) <=> AMP + Diphosphate + Selenomethionyl-tRNA(Met) (R04773, EC 6.1.1.10). Catalysed by methionyl-tRNA synthetase: 122590277, 122596519, 122606764.
* L-Selenocysteine <=> L-Selenocystathionine. O-Succinyl-L-homoserine + L-Selenocysteine <=> L-Selenocystathionine + Succinate (R04946, EC 2.5.1.48). Catalysed by cystathionine gamma-synthase: 122586603.
* GA1 <=> GA2. GA1 + H2O <=> GA2 + D-Galactose (R05112, EC 3.2.1.23). Catalysed by beta-galactosidase: 122589094.
* GA2 <=> Lactosylceramide. GA2 + H2O <=> Lactosylceramide + N-Acetyl-D-galactosamine (R03492, EC 3.2.1.52). Catalysed by hexosaminidase: 122588697, 122595911, 122603013.
* Guanosine 3'-phosphate <=> Guanosine. Guanosine 3'-phosphate + H2O <=> Guanosine + Orthophosphate (R02148, EC 3.1.3.6). Catalysed by 5'/3'-nucleotidase: 122595828, 122596203, 122598185.
* trans-3-Chloroacrylic acid <=> trans-3-Chloroallyl aldehyde. trans-3-Chloroallyl aldehyde + H2O <=> trans-3-Chloroacrylic acid + 2 H+ (R05237, EC 1.2.1.3). Catalysed by aldehyde dehydrogenase (NAD+): 122586897, 122587403, 122603686, 122603800, 122606729, 122608660, 122611263.
* trans-3-Chloroallyl aldehyde <=> trans-3-Chloro-2-propene-1-ol. trans-3-Chloro-2-propene-1-ol + NAD+ <=> trans-3-Chloroallyl aldehyde + NADH + H+ (R05233, EC 1.1.1.1). Catalysed by alcohol dehydrogenase: 122578686, 122602770, 122610686; S-(hydroxymethyl)glutathione dehydrogenase / alcohol dehydrogenase: 122584942, 122585588, 122591303, 122609832.
* cis-3-Chloroacrylic acid <=> cis-3-Chloroallyl aldehyde. cis-3-Chloroallyl aldehyde + H2O <=> cis-3-Chloroacrylic acid + 2 H+ (R05238, EC 1.2.1.3). Catalysed by aldehyde dehydrogenase (NAD+): 122586897, 122587403, 122603686, 122603800, 122606729, 122608660, 122611263.
